One subsystem of Path2Models BMID000000140243, a genome-scale metabolic model of Legionella longbeachae serogroup 1 (strain NSW150): 20 reactions and 29 genes.
The model assigns no subsystems; reactions are grouped by the KEGG pathway of their KEGG reaction, so a group may be only a fragment of its pathway. Arrows are two-way because the pipeline did not curate directions.

1. 4-imidazolone-5-propanoate amidohydrolase, EC 3.5.2.7
   H(+) + H2O + 4-Imidazolone-5-propanoate <-> H(+) + N-formimidoyl-L-glutamate(1-)  (intracellular)
   Genes: hutI or MetaCyc_GJAR_871_MONOMER
   KEGG R02288

2. N-Formimino-L-glutamate formiminohydrolase, EC 3.5.3.8
   H2O + N-formimidoyl-L-glutamate(1-) <-> formamide + L-glutamate  (intracellular)
   Genes: hutG or MetaCyc_GJAR_869_MONOMER
   KEGG R02285

3. 5-Amino-2-oxopentanoate:2-oxoglutarate aminotransferase, EC 2.6.1.9
   3-(imidazol-4-yl)-2-oxopropyl phosphate(2-) + L-glutamate <-> L-histidinol phosphate(1-) + 2-oxoglutarate  (intracellular)
   Genes: hisC or hisC or MetaCyc_GJAR_1398_MONOMER or MetaCyc_GJAR_1440_MONOMER
   KEGG R03243

4. R00270
   H(+) + H2O + 4-oxoglutaramate <-> H(+) + NH4(+) + 2-oxoglutarate  (intracellular)
   KEGG R00270

5. L-histidine ammonia-lyase (urocanate-forming), EC 4.3.1.3
   NH4(+) + trans-urocanate <-> L-histidine zwitterion  (intracellular)
   Genes: hutH or MetaCyc_GJAR_1578_MONOMER
   KEGG R01168

6. L-histidinal:NAD+ oxidoreductase, EC 1.1.1.23
   H2O + L-histidinal + NAD(+) <-> 2 H(+) + NADH(2-) + L-histidine zwitterion  (intracellular)
   Genes: hisD or MetaCyc_GJAR_1399_MONOMER
   KEGG R01163

7. Imidazole acetaldehyde:NAD+ oxidoreductase, EC 1.2.1.3
   2 H(+) + NADH(2-) + imidazole-4-acetate <-> imidazole-4-acetaldehyde + H2O + NAD(+)  (intracellular)
   Genes: amaB or LLO_RS12620 or MetaCyc_GJAR_1190_MONOMER or MetaCyc_GJAR_2673_MONOMER
   KEGG R04065

8. L-Histidinol:NAD+ oxidoreductase, EC 1.1.1.23
   H(+) + NADH(2-) + L-histidinal <-> L-histidinol(1+) + NAD(+)  (intracellular)
   Genes: hisD or MetaCyc_GJAR_1399_MONOMER
   KEGG R03012

9. L-Histidinol-phosphate phosphohydrolase, EC 3.1.3.15
   L-histidinol(1+) + phosphate <-> L-histidinol phosphate(1-) + H2O  (intracellular)
   Genes: hisB or MetaCyc_GJAR_1397_MONOMER
   KEGG R03013

10. N-Formimino-L-glutamate iminohydrolase, EC 3.5.3.13
   H2O + N-formimidoyl-L-glutamate(1-) <-> N-formyl-L-glutamate(2-) + NH4(+)  (intracellular)
   KEGG R02286

11. N-Formyl-L-glutamate amidohydrolase, EC 3.5.1.68
   formate + L-glutamate <-> N-formyl-L-glutamate(2-) + H2O  (intracellular)
   KEGG R00525

12. R04558, EC 2.4.2.-, 4.1.3.-
   H(+) + D-erythro-1-(imidazol-4-yl)glycerol 3-phosphate(2-) + 5-amino-1-(5-phospho-D-ribosyl)imidazole-4-carboxamide(2-) + L-glutamate <-> 5-[(5-phospho-1-deoxy-D-ribulos-1-ylimino)methylamino]-1-(5-phospho-D-ribosyl)imidazole-4-carboxamide + L-glutamine zwitterion  (intracellular)
   Genes: hisF or hisH or MetaCyc_GJAR_1394_MONOMER or MetaCyc_GJAR_1396_MONOMER
   KEGG R04558

13. N-(5'-Phospho-D-ribosylformimino)-5-amino-1- (5''-phospho-D-ribosyl)-4-imidazolecarboxamide ketol-isomerase, EC 5.3.1.16
   1-(5-phospho-D-ribosyl)-5-[(5-phospho-D-ribosylamino)methylideneamino]imidazole-4-carboxamide(4-) <-> 5-[(5-phospho-1-deoxy-D-ribulos-1-ylimino)methylamino]-1-(5-phospho-D-ribosyl)imidazole-4-carboxamide  (intracellular)
   Genes: LLO_RS06690 or MetaCyc_GJAR_1395_MONOMER
   KEGG R04640

14. 5-Formiminotetrahydrofolate:L-glutamate N-formiminotransferase, EC 2.1.2.5, 4.3.1.4
   L-glutamate + 5-formimidoyltetrahydrofolate(2-) <-> N-formimidoyl-L-glutamate(1-) + (6S)-5,6,7,8-tetrahydrofolate  (intracellular)
   Genes: hutG
   KEGG R02287

15. 4,5-Dihydro-4-oxo-5-imidazolepropanoate hydro-lyase, EC 4.2.1.49
   H(+) + 4-Imidazolone-5-propanoate <-> H(+) + H2O + trans-urocanate  (intracellular)
   Genes: hutU or MetaCyc_GJAR_1577_MONOMER
   KEGG R02914

16. 1-(5-phospho-D-ribosyl)-ATP:diphosphate phospho-alpha-D-ribosyl-transferase, EC 2.4.2.17
   ATP + 5-phosphoribosyl diphosphate <-> diphosphate(3-) + 1-(5-phospho-D-ribosyl)-ATP  (intracellular)
   Genes: hisG or MetaCyc_GJAR_1400_MONOMER
   KEGG R01071

17. Phosphoribosyl-ATP pyrophosphohydrolase, EC 3.6.1.31
   H(+) + diphosphate(3-) + 1-(5-phosphoribosyl)-5'-AMP <-> 1-(5-phospho-D-ribosyl)-ATP + H2O  (intracellular)
   Genes: hisIE or MetaCyc_GJAR_1393_MONOMER
   KEGG R04035

18. D-erythro-1-(Imidazol-4-yl)glycerol 3-phosphate hydro-lyase, EC 4.2.1.19
   3-(imidazol-4-yl)-2-oxopropyl phosphate(2-) + H2O <-> D-erythro-1-(imidazol-4-yl)glycerol 3-phosphate(2-)  (intracellular)
   Genes: hisB or MetaCyc_GJAR_1397_MONOMER
   KEGG R03457

19. 1-(5-phospho-D-ribosyl)-AMP 1,6-hydrolase, EC 3.5.4.19
   1-(5-phospho-D-ribosyl)-5-[(5-phospho-D-ribosylamino)methylideneamino]imidazole-4-carboxamide(4-) <-> 1-(5-phosphoribosyl)-5'-AMP + H2O  (intracellular)
   Genes: hisIE or MetaCyc_GJAR_1393_MONOMER
   KEGG R04037

20. R04282
   H(+) + H2O + 4-Imidazolone-5-propanoate <-> H(+) + formyl-isoglutamine  (intracellular)
   KEGG R04282

Subsystem: Histidine metabolism